Vitamin B2 metabolism in Aeromonas veronii AMC34
Subsystem of AGORA2 Aeromonas veronii AMC34, a genome-scale metabolic model of Aeromonas veronii AMC34, version 2.01. It holds 12 reactions and 21 genes.

1. 3,4-Dihydroxy-2-butanone-4-phosphate synthase (DB4PS), EC 4.1.99.12
   D-ribulose 5-phosphate(2-) → 3,4-dihydroxy-2-butanone 4-phosphate + Formate + proton  (cytosol)
   Genes: 1073383.3."1688_6.peg or 1073383.3.2113_6".peg
   MetaNetX MNXR26412

2. riboflavin synthase (RBFSa), EC 2.5.1.9
   4-(1-D-Ribitylamino)-5-aminouracil + 3,4-dihydroxy-2-butanone 4-phosphate → 6,7-Dimethyl-8-(1-D-ribityl)lumazine + 2 Water + hydrogenphosphate  (cytosol)
   Genes: 1073383.3.1689_8.peg
   MetaNetX MNXR82301

3. riboflavin synthase (RBFSb), EC 2.5.1.9
   2 6,7-Dimethyl-8-(1-D-ribityl)lumazine → 4-(1-D-Ribitylamino)-5-aminouracil + Riboflavin  (cytosol)
   Genes: 1073383.3."1687_10.peg or 1073383.3.2989_10".peg
   MetaNetX MNXR84099

4. Riboflavin Kinase (RBFK), EC 2.7.1.26
   ATP + Riboflavin → ADP + FMN + proton  (cytosol)
   Genes: 1073383.3.254_17_19.peg
   KEGG R00549; MetaNetX MNXR103429

5. FMN Adenylyltransferase (FMNAT), EC 2.7.7.2
   ATP + FMN + proton → Flavin adenine dinucleotide oxidized + Diphosphate  (cytosol)
   Genes: 1073383.3.254_17_19.peg
   Rhea 17240; KEGG R00161; MetaNetX MNXR95501

6. diaminohydroxyphosphoribosylaminopryrimidine deaminase (25drapp) (DHPPDA2), EC 3.5.4.26
   2,5-Diamino-6-(ribosylamino)-4-(3H)-pyrimidinone 5-phosphate + Water + proton → 5-Amino-6-(5-phosphoribosylamino)uracil + Ammonium  (cytosol)
   Genes: 1073383.3.1686_2_5.peg

7. 5-amino-6-(5-phosphoribosylamino)uracil reductase (APRAUR), EC 1.1.1.193
   5-Amino-6-(5-phosphoribosylamino)uracil + proton + Nicotinamide adenine dinucleotide phosphate - reduced → 5-Amino-6-(5-phosphoribitylamino)uracil + Nicotinamide adenine dinucleotide phosphate  (cytosol)
   Genes: 1073383.3.1686_2_5.peg
   MetaNetX MNXR745

8. Ferroxidase (FERO), EC 1.16.3.1
   4 Fe2+ + 4 proton + O2 → 4 Fe3+ + 2 Water  (cytosol)
   Genes: HMPREF1168_RS07805 or HMPREF1168_RS10100
   MetaNetX MNXR2250

9. GTP cyclohydrolase II (GTPCII), EC 3.5.4.25
   GTP + 3 Water → 2,5-Diamino-6-hydroxy-4-(5-phosphoribosylamino)-pyrimidine + Formate + 2 proton + Diphosphate  (cytosol)
   Genes: 1073383.3."1688_6.peg or 1073383.3.3258".peg
   MetaNetX MNXR2835

10. diaminohydroxyphosphoribosylaminopyrimidine deaminase (DHPPDA), EC 3.5.4.26
   2,5-Diamino-6-hydroxy-4-(5-phosphoribosylamino)-pyrimidine + Water + proton → 5-Amino-6-(5-phosphoribosylamino)uracil + Ammonium  (cytosol)
   Genes: (HMPREF1168_RS08385 and HMPREF1168_RS08385) or (HMPREF1168_RS16815 or WP_005345675.1 or HMPREF1168_RS14565)
   MetaNetX MNXR82287

11. GTP diphosphokinase (GTPDPK), EC 2.7.6.5
   ATP + GTP → AMP + Guanosine 3-diphosphate 5-triphosphate + proton  (cytosol)
   Genes: HMPREF1168_RS07830 or HMPREF1168_RS04080 or relA [WP_005335588.1]
   MetaNetX MNXR69192

12. 5-Nucleotidase (dTMP) (NTD5_a), EC 3.1.3.35, 3.1.3.5, 3.1.3.89
   Water + NMN → hydrogenphosphate + N-Ribosylnicotinamide  (cytosol)
   Genes: (HMPREF1168_RS20280 or HMPREF1168_RS15175 or HMPREF1168_RS09420) or HMPREF1168_RS06245
   MetaNetX MNXR15016

Genes: 1073383.3.1686_2_5.peg, 1073383.3."1688_6.peg, 1073383.3.2113_6".peg, HMPREF1168_RS08385, HMPREF1168_RS16815, WP_005345675.1, HMPREF1168_RS14565, HMPREF1168_RS07805, HMPREF1168_RS10100, 1073383.3.254_17_19.peg, 1073383.3.3258".peg, HMPREF1168_RS07830, HMPREF1168_RS04080, relA, HMPREF1168_RS20280, HMPREF1168_RS15175, HMPREF1168_RS09420, HMPREF1168_RS06245, 1073383.3.1689_8.peg, 1073383.3."1687_10.peg, 1073383.3.2989_10".peg